One subsystem of nim2_transposed_filled_constrained (YahyaFarooqi/AntiGEM), a genome-scale metabolic model of Bacillus subtilis subsp. subtilis str. 168: 5 reactions and 9 genes.
The model file names no subsystems; reactions are grouped by the subsystem or pathway that their identifiers have in BiGG, VMH, KEGG or MetaCyc, so a group may be only a fragment of its pathway.

- H+ + Trans-Hex-2-enoyl-CoA + NADH <-> Hexanoyl-CoA (n-C6:0CoA) + NAD+ in the cytosol. Acyl-CoA dehydrogenase (hexanoyl-CoA) (EC 1.3.1.44), encoded by acdA [BSU37170] or mmgC [BSU24150].
- Crotonoyl-CoA + H+ + NADH <-> Butanoyl-CoA + NAD+ in the cytosol. Acyl-CoA dehydrogenase (butanoyl-CoA) (EC 1.3.1.44, 1.3.99.2, 1.3.1.9), encoded by fadE [BSU32820] or mmgC [BSU24150] or acdA [BSU37170] or ldeJ [BSU18260] or ydbM [BSU04520].
- NAD+ + Octanoyl-CoA (n-C8:0CoA) <-> H+ + NADH + Trans-Oct-2-enoyl-CoA in the cytosol. Acyl-CoA dehydrogenase (octanoyl-CoA) (EC 1.3.99.3), encoded by mmgC [BSU24150] or acdA [BSU37170].
- NAD+ + Tetradecanoyl-CoA (n-C14:0CoA) <-> H+ + NADH + Trans-Tetradec-2-enoyl-CoA in the cytosol. Acyl-CoA dehydrogenase (tetradecanoyl-CoA) (EC 1.3.99.3), encoded by acdA [BSU37170] or mmgC [BSU24150].
- ATP + CoA + Octadecanoate (n-C18:0) <-> AMP + Diphosphate + Stearyl CoA n C180CoA in the cytosol. Fatty acid  CoA ligase  octadecanoate (EC 6.2.1.3), encoded by lcfB [BSU10270] or yhfT [BSU10360] or ldeI [BSU18250] or lcfA [BSU28560].

Subsystem: Fatty Acid Degradation